iJN1463_irrev (pnnl/ChatGEM): Tyrosine metabolism
Organism: Pseudomonas putida KT2440
5 reactions and 5 genes.
The model file names no subsystems; reactions are grouped by the subsystem or pathway that their identifiers have in BiGG, VMH, KEGG or MetaCyc, so a group may be only a fragment of its pathway.

- 3-(4-Hydroxyphenyl)pyruvate + O2 → CO2 + Homogentisate in the cytosol. 4 Hydroxyphenylpyruvateoxygen oxidoreductase (EC 1.13.11.27), encoded by hpd [PP_3433]. Rhea 16192, 16190; KEGG R02521; MetaNetX MNXR94843.
- Homogentisate + O2 → 4 Maleylacetoacetate + H+ in the cytosol. Homogentisateoxygen 1 2 oxidoreductase  decyclizing (EC 1.13.11.5), encoded by hmgA [PP_4621]. Rhea 15450, 15449; KEGG R02519; MetaNetX MNXR100628.
- 4 Maleylacetoacetate → 4 Fumarylacetoacetate in the cytosol. Maleylacetoacetate isomerase (EC 5.2.1.2), encoded by hmgC [PP_4619]. Rhea 14817, 14818; KEGG R03181; MetaNetX MNXR101325.
- 4 Fumarylacetoacetate + H2O → Acetoacetate + Fumarate + H+ in the cytosol. Fumarylacetoacetase (EC 3.7.1.2), encoded by hmgB [PP_4620]. Rhea 10246, 10247; KEGG R01364; MetaNetX MNXR99706.
- 3,4-Dihydroxy-L-phenylalanine + H+ → CO2 + Dopamine in the cytosol. 3-Hydroxy-L-tyrosine carboxy-lyase (EC 4.1.1.28), encoded by PP_2552. MetaNetX MNXR94896.